Fischerella-sp-NIES-3754 (paromita98/RECONSTRUCTION-OF-GENOME-SCALE-METABOLIC-MODEL): kojibiose degradation
Organism: an organism or community that the file does not name
4 reactions and 2 genes.

reaction | equation | compartment | EC | gene rule | PMID
rxn05025_c0: 2-alpha-D-glucosyl-D-glucose:phosphate beta-D-glucosyltransferase | Phosphate + 2-alpha-D-Glucosyl-D-glucose -> D-Glucose + beta-D-Glucose 1-phosphate | cytosol | 2.4.1.230 | NZ_AP017305_1_1010021_1012147 or NZ_AP017305_1_5229888_5227723 | -
rxn01967_c0: beta-D-Glucose 1-phosphate 1,6-phosphomutase | beta-D-Glucose 1-phosphate <-> beta-D-Glucose 6-phosphate | cytosol | 5.4.2.6 | - | -
rxn15664_c0: 2-alpha-D-glucosyl-D-glucose:phosphate beta-D-glucosyltransferase | Phosphate + 2-alpha-D-Glucosyl-D-glucose -> beta-D-Glucose 1-phosphate + beta-D-Glucose | cytosol | 2.4.1.230 | NZ_AP017305_1_1010021_1012147 or NZ_AP017305_1_5229888_5227723 | -
rxn15665_c0: 2-alpha-D-glucosyl-D-glucose:phosphate beta-D-glucosyltransferase | Phosphate + 2-alpha-D-Glucosyl-D-glucose -> beta-D-Glucose 1-phosphate + ALPHA-D-GLUCOSE | cytosol | 2.4.1.230 | NZ_AP017305_1_1010021_1012147 or NZ_AP017305_1_5229888_5227723 | -